Oxidative phosphorylation in Homo sapiens
Subsystem of blankName (saracardoso/Metabolic_Models), a genome-scale metabolic model of Homo sapiens. It holds 10 reactions and 100 genes.

- H2O + PPi -> H+ + 2 Pi in the endoplasmic reticulum. MAR03975 (EC 3.6.1.1), encoded by LHPP or PPA2 or PRUNE1 or PPA1. PMID 10542310, 16300924.
- H2O + PPi -> H+ + 2 Pi in the cytosol. MAR03977 (EC 3.6.1.1), encoded by LHPP or PPA2 or PRUNE1 or PPA1. PMID 10542310, 16300924.
- H2O + PPi -> H+ + 2 Pi in the peroxisome. MAR03979 (EC 3.6.1.1), encoded by LHPP or PPA2 or PRUNE1 or PPA1. PMID 10542310, 16300924.
- FADH2 + ubiquinone <-> FAD + ubiquinol in the mitochondria. MAR06911 (EC 1.5.5.1), encoded by ETFB or ETFA or SDHC or ETFDH.
- H2O + PPi -> H+ + 2 Pi in the mitochondria. MAR06912 (EC 3.6.1.1), encoded by LHPP or PPA2 or PRUNE1 or PPA1. PMID 10542310, 16300924.
- ADP [mitochondria] + Pi [mitochondria] + 3 H+ [inner mitochondria] -> ATP [mitochondria] + 2 H+ [mitochondria] + H2O [mitochondria]. MAR06916 (EC 3.6.1.3, 3.6.1.5, 3.6.3.1, 3.6.3.10, 3.6.3.14, 3.6.3.8, 3.6.3.9, 3.6.4.3, 3.6.4.4, 3.6.4.6, 3.6.4.12, 3.6.4.13), encoded by ATP5F1D and ATP5F1B and ATP5PB and ATP5F1E and ATP5MC2 and ATP5F1A and ATP5MC3 and ATP5PF and ATP5MJ and ATP5MC1 and ATP5F1C and ATP5MG and ATP5PD and ATP5ME and ATP5MK and MT-ATP6 and MT-ATP8 and ATP5MF and ATP5PO. PMID 2687158. Closed in the default model.
- 5 H+ [mitochondria] + NADH [mitochondria] + ubiquinone [mitochondria] -> NAD+ [mitochondria] + ubiquinol [mitochondria] + 4 H+ [inner mitochondria]. MAR06921 (EC 1.6.5.3), encoded by NDUFAB1 and NDUFS1 and NDUFB4 and NDUFB2 and NDUFB7 and NDUFC1 and NDUFS8 and NDUFS7 and NDUFB3 and NDUFA8 and NDUFA1 and NDUFA5 and NDUFA10 and NDUFA2 and NDUFB5 and NDUFA9 and NDUFB10 and NDUFS6 and NDUFB11 and NDUFB9 and NDUFC2 and NDUFS2 and NDUFV3 and NDUFS4 and NDUFB6 and NDUFB8 and NDUFV1 and NDUFS5 and NDUFA3 and NDUFA11 and NDUFV2 and NDUFB1 and NDUFA12 and NDUFA6 and NDUFA13 and COXFA4 and MT-ND6 and MT-ND2 and MT-ND5 and MT-ND3 and MT-ND4 and MT-ND1 and MT-ND4L and NDUFS3. PMID 8443209. Closed in the default model.
- 4 ferrocytochrome C [mitochondria] + 8 H+ [mitochondria] + O2 [mitochondria] -> 4 ferricytochrome C [mitochondria] + 2 H2O [mitochondria] + 4 H+ [inner mitochondria]. MAR06914 (EC 1.9.3.1), encoded by COX6A1 and COX7A2 and COX6B1 and COX7C and COX4I2 and COX4I1 and COX7B and COX5B and COX6A2 and COX6B2 and COX7A1 and COX6C and COX7B2 and COX8A and COX5A and COX8C and MT-CO2 and MT-CO1 and MT-CO3. PMID 3030416. Closed in the default model.
- 2 ferricytochrome C [mitochondria] + 2 H+ [mitochondria] + ubiquinol [mitochondria] -> 2 ferrocytochrome C [mitochondria] + ubiquinone [mitochondria] + 4 H+ [inner mitochondria]. MAR06918 (EC 1.10.2.2), encoded by UQCRC1 and UQCR11 and UQCRC2 and UQCRB and UQCRQ and UQCRFS1 and UQCRH and CYC1 and UQCR10 and MT-CYB. PMID 459885.
- 4 ferrocytochrome C [mitochondria] + 7.92 H+ [mitochondria] + O2 [mitochondria] -> 4 ferricytochrome C [mitochondria] + 1.96 H2O [mitochondria] + 0.02 O2- [mitochondria] + 4 H+ [inner mitochondria]. CYOOm3i, encoded by COX6A1 and COX7A2 and COX6B1 and COX7C and COX4I2 and COX4I1 and COX7B and COX5B and COX6A2 and COX6B2 and COX7A1 and COX6C and COX7B2 and COX8A and COX5A and COX8C and MT-CO2 and MT-CO1 and MT-CO3.

Genes: LHPP, PPA2, PRUNE1, PPA1, ETFB, ETFA, SDHC, ETFDH, COX6A1, COX7A2, COX6B1, COX7C, COX4I2, COX4I1, COX7B, COX5B, COX6A2, COX6B2, COX7A1, COX6C, COX7B2, COX8A, COX5A, COX8C, MT-CO2, MT-CO1, MT-CO3, ATP5F1D, ATP5F1B, ATP5PB, ATP5F1E, ATP5MC2, ATP5F1A, ATP5MC3, ATP5PF, ATP5MJ, ATP5MC1, ATP5F1C, ATP5MG, ATP5PD, ATP5ME, ATP5MK, MT-ATP6, MT-ATP8, ATP5MF, ATP5PO, UQCRC1, UQCR11, UQCRC2, UQCRB, UQCRQ, UQCRFS1, UQCRH, CYC1, UQCR10, MT-CYB, NDUFAB1, NDUFS1, NDUFB4, NDUFB2, NDUFB7, NDUFC1, NDUFS8, NDUFS7, NDUFB3, NDUFA8, NDUFA1, NDUFA5, NDUFA10, NDUFA2, NDUFB5, NDUFA9, NDUFB10, NDUFS6, NDUFB11, NDUFB9, NDUFC2, NDUFS2, NDUFV3, NDUFS4, NDUFB6, NDUFB8, NDUFV1, NDUFS5, NDUFA3, NDUFA11, NDUFV2, NDUFB1, NDUFA12, NDUFA6, NDUFA13, COXFA4, MT-ND6, MT-ND2, MT-ND5, MT-ND3, MT-ND4, MT-ND1, MT-ND4L, NDUFS3